One subsystem of KBase model GCF_000196435.1, a genome-scale metabolic model of Bartonella tribocorum CIP 105476: 5 reactions and 5 genes.
The model file names no subsystems; reactions are grouped by the subsystem or pathway that their identifiers have in BiGG, VMH, KEGG or MetaCyc, so a group may be only a fragment of its pathway.

reaction | equation | compartment | EC | gene rule | PMID
(S)-Lactate:ferricytochrome-c 2-oxidoreductase | 2 Cytochrome c3+ + L-Lactate ⇌ Pyruvate + 2 H+ + 2 Cytochrome c2+ | cytosol | 1.1.2.3 | BTR_RS01445 | -
ATP:pyruvate,phosphate phosphotransferase | ATP + Phosphate + Pyruvate ⇌ PPi + AMP + Phosphoenolpyruvate + 2 H+ | cytosol | 2.7.9.1 | BTR_RS03225 | -
(S)-malate:NAD+ oxidoreductase (decarboxylating) | NAD + L-Malate ⇌ NADH + CO2 + Pyruvate | cytosol | 1.1.1.38, 1.1.1.39 | BTR_RS06325 | -
(S)-Malate:NADP+ oxidoreductase(oxaloacetate-decarboxylating) | NADP + L-Malate → NADPH + CO2 + Pyruvate | cytosol | 1.1.1.40 | BTR_RS00585 | -
(R)-S-Lactoylglutathione hydrolase | H2O + (R)-S-Lactoylglutathione → GSH + H+ + D-Lactate | cytosol | 3.1.2.6 | BTR_RS11845 | -

Subsystem: Pyruvate metabolism